A KEGG organism pathway
Organism: Bernardetia litoralis (Prokaryotes > Bacteria > Bacteroidota > Bernardetia)
Projected from a reference pathway through KEGG orthologs, so not all of it need apply to this organism.

Reactions
  2-Hydroxymuconate semialdehyde => 2-Hydroxymuconate. 2-Hydroxymuconate semialdehyde + NAD+ + H2O <=> 2-Hydroxymuconate + NADH + H+ (R02762, EC 1.2.1.85). Catalysed by aminomuconate-semialdehyde/2-hydroxymuconate-6-semialdehyde dehydrogenase: Fleli_4022.
  2-Hydroxy-5-methyl-cis,cis-muconic semialdehyde => 2-Hydroxy-5-methyl-cis,cis-muconate. 2-Hydroxy-5-methyl-cis,cis-muconic semialdehyde + NAD+ + H2O <=> 2-Hydroxy-5-methyl-cis,cis-muconate + NADH + H+ (R05353, EC 1.2.1.85). Catalysed by aminomuconate-semialdehyde/2-hydroxymuconate-6-semialdehyde dehydrogenase: Fleli_4022.
  2-Oxo-2,3-dihydrofuran-5-acetate => 3-Oxoadipate. 2-Oxo-2,3-dihydrofuran-5-acetate + H2O <=> 3-Oxoadipate (R02991, EC 3.1.1.24). Catalysed by 3-oxoadipate enol-lactonase: Fleli_2156.

The pathway described above: Degradation of aromatic compounds - Bernardetia litoralis
KEGG pathway fli01220
Class: Pathway map
